Biosynthesis of secondary metabolites - Escherichia coli O6:K2:H1 CFT073 (UPEC) (part 1 of 3)
KEGG pathway ecc01110
Organism: Escherichia coli O6:K2:H1 CFT073 (UPEC) (Prokaryotes > Bacteria > Enterobacteria > Escherichia)
Derived from the reference map by orthology, which does not show that the pathway is active here.
Class: Pathway map

Heme biosynthesis, plants and bacteria, glutamate => heme (module M00121, complete in this genome)
1) L-Glutamate <=> L-Glutamyl-tRNA(Glu). tRNA(Glu) + L-Glutamate + ATP <=> L-Glutamyl-tRNA(Glu) + Diphosphate + AMP (R05578, EC 6.1.1.17). Catalysed by glutamyl-tRNA synthetase: gltX (c2936).
2) L-Glutamyl-tRNA(Glu) <=> (S)-4-Amino-5-oxopentanoate. L-Glutamyl-tRNA(Glu) + NADPH + H+ <=> (S)-4-Amino-5-oxopentanoate + tRNA(Glu) + NADP+ (R04109, EC 1.2.1.70). Catalysed by glutamyl-tRNA reductase: hemA (c1668).
3) (S)-4-Amino-5-oxopentanoate <=> 5-Aminolevulinate. 5-Aminolevulinate <=> (S)-4-Amino-5-oxopentanoate (R02272, EC 5.4.3.8). Catalysed by glutamate-1-semialdehyde 2,1-aminomutase: hemL (c0189).
4) 5-Aminolevulinate <=> Porphobilinogen. 2 5-Aminolevulinate <=> Porphobilinogen + 2 H2O (R00036, EC 4.2.1.24). Catalysed by porphobilinogen synthase: hemB (c0477).
5) Porphobilinogen <=> Hydroxymethylbilane. 4 Porphobilinogen + H2O <=> Hydroxymethylbilane + 4 Ammonia (R00084, EC 2.5.1.61). Catalysed by hydroxymethylbilane synthase: hemC (c4724).
6) Hydroxymethylbilane <=> Uroporphyrinogen III. Hydroxymethylbilane <=> Uroporphyrinogen III + H2O (R03165, EC 4.2.1.75). Catalysed by uroporphyrinogen-III synthase: hemD (c4723).
7) Uroporphyrinogen III <=> Coproporphyrinogen III. Uroporphyrinogen III <=> Coproporphyrinogen III + 4 CO2 (R03197, EC 4.1.1.37). Catalysed by uroporphyrinogen decarboxylase: hemE (c4954).
8) Coproporphyrinogen III <=> Protoporphyrinogen IX. Coproporphyrinogen III + Oxygen <=> Protoporphyrinogen IX + 2 CO2 + 2 H2O (R03220, EC 1.3.3.3). Catalysed by coproporphyrinogen III oxidase: hemF (c2970). Alternatively: Coproporphyrinogen III + 2 S-Adenosyl-L-methionine <=> Protoporphyrinogen IX + 2 CO2 + 2 L-Methionine + 2 5'-Deoxyadenosine (R06895, EC 1.3.98.3). Catalysed by oxygen-independent coproporphyrinogen III oxidase: hemN (c4816).
9) Protoporphyrinogen IX <=> Protoporphyrin. Protoporphyrinogen IX + 3 Quinone <=> Protoporphyrin + 3 Hydroquinone (R09489, EC 1.3.5.3). Catalysed by menaquinone-dependent protoporphyrinogen oxidase: hemG (c4797).
10) Protoporphyrin <=> Heme. Protoporphyrin + Fe2+ <=> Heme + 2 H+ (R00310, EC 4.98.1.1). Catalysed by protoporphyrin/coproporphyrin ferrochelatase: hemH (c0595).

Valine/isoleucine biosynthesis, pyruvate => valine / 2-oxobutanoate => isoleucine (module M00019, complete in this genome)
1) Pyruvate <=> (S)-2-Acetolactate. (S)-2-Acetolactate + CO2 <=> 2 Pyruvate (R00226, EC 2.2.1.6). Catalysed by acetolactate synthase I/II/III large subunit: ilvI (c0095), ilvB (c4596), ilvG (c4690); acetolactate synthase I/III small subunit: ilvH (c0096), ilvN (c4595); acetolactate synthase II small subunit: ilvM (c4691).
2) (S)-2-Acetolactate <=> 3-Hydroxy-3-methyl-2-oxobutanoic acid (R05071, EC 1.1.1.86). Catalysed by ketol-acid reductoisomerase: ilvC (c4696).
3) 3-Hydroxy-3-methyl-2-oxobutanoic acid <=> (R)-2,3-Dihydroxy-3-methylbutanoate. (R)-2,3-Dihydroxy-3-methylbutanoate + NADP+ <=> 3-Hydroxy-3-methyl-2-oxobutanoic acid + NADPH + H+ (R04440, EC 1.1.1.86). Catalysed by ketol-acid reductoisomerase: ilvC.
* Alternative to steps 2-3: (S)-2-Acetolactate => (R)-2,3-Dihydroxy-3-methylbutanoate. (R)-2,3-Dihydroxy-3-methylbutanoate + NADP+ <=> (S)-2-Acetolactate + NADPH + H+ (R04439, EC 1.1.1.86). Catalysed by ketol-acid reductoisomerase: ilvC.
4) (R)-2,3-Dihydroxy-3-methylbutanoate <=> 3-Methyl-2-oxobutanoic acid. (R)-2,3-Dihydroxy-3-methylbutanoate <=> 3-Methyl-2-oxobutanoic acid + H2O (R04441, EC 4.2.1.9). Catalysed by dihydroxy-acid dehydratase: ilvD (c4693).
5) 3-Methyl-2-oxobutanoic acid <=> L-Valine. L-Valine + 2-Oxoglutarate <=> 3-Methyl-2-oxobutanoic acid + L-Glutamate (R01214, EC 2.6.1.42). Catalysed by branched-chain amino acid aminotransferase: ilvE (c4692).
6) New starting compound: 2-Oxobutanoate <=> (S)-2-Aceto-2-hydroxybutanoate. Pyruvate + 2-Oxobutanoate <=> (S)-2-Aceto-2-hydroxybutanoate + CO2 (R08648, EC 2.2.1.6). Catalysed by acetolactate synthase I/II/III large subunit: ilvI, ilvB, ilvG; acetolactate synthase I/III small subunit: ilvH, ilvN; acetolactate synthase II small subunit: ilvM.
7) (S)-2-Aceto-2-hydroxybutanoate <=> (R)-3-Hydroxy-3-methyl-2-oxopentanoate (R05069, EC 1.1.1.86). Catalysed by ketol-acid reductoisomerase: ilvC.
8) (R)-3-Hydroxy-3-methyl-2-oxopentanoate <=> (R)-2,3-Dihydroxy-3-methylpentanoate. (R)-2,3-Dihydroxy-3-methylpentanoate + NADP+ <=> (R)-3-Hydroxy-3-methyl-2-oxopentanoate + NADPH + H+ (R05068, EC 1.1.1.86). Catalysed by ketol-acid reductoisomerase: ilvC.
9) (R)-2,3-Dihydroxy-3-methylpentanoate <=> (S)-3-Methyl-2-oxopentanoic acid. (R)-2,3-Dihydroxy-3-methylpentanoate <=> (S)-3-Methyl-2-oxopentanoic acid + H2O (R05070, EC 4.2.1.9). Catalysed by dihydroxy-acid dehydratase: ilvD.
10) (S)-3-Methyl-2-oxopentanoic acid <=> L-Isoleucine. L-Isoleucine + 2-Oxoglutarate <=> (S)-3-Methyl-2-oxopentanoic acid + L-Glutamate (R02199, EC 2.6.1.42). Catalysed by branched-chain amino acid aminotransferase: ilvE.

Histidine biosynthesis, PRPP => histidine (module M00026, complete in this genome)
1) 5-Phospho-alpha-D-ribose 1-diphosphate <=> 1-(5-Phospho-D-ribosyl)-ATP. 1-(5-Phospho-D-ribosyl)-ATP + Diphosphate <=> ATP + 5-Phospho-alpha-D-ribose 1-diphosphate (R01071, EC 2.4.2.17). Catalysed by ATP phosphoribosyltransferase: hisG (c2546).
2) 1-(5-Phospho-D-ribosyl)-ATP <=> Phosphoribosyl-AMP. 1-(5-Phospho-D-ribosyl)-ATP + H2O <=> Phosphoribosyl-AMP + Diphosphate (R04035, EC 3.6.1.31). Catalysed by phosphoribosyl-AMP cyclohydrolase / phosphoribosyl-ATP pyrophosphohydrolase: hisI (c2553).
3) Phosphoribosyl-AMP <=> 5-(5-Phospho-D-ribosylaminoformimino)-1-(5-phosphoribosyl)-imidazole-4-carboxamide. Phosphoribosyl-AMP + H2O <=> 5-(5-Phospho-D-ribosylaminoformimino)-1-(5-phosphoribosyl)-imidazole-4-carboxamide (R04037, EC 3.5.4.19). Catalysed by phosphoribosyl-AMP cyclohydrolase / phosphoribosyl-ATP pyrophosphohydrolase: hisI.
4) 5-(5-Phospho-D-ribosylaminoformimino)-1-(5-phosphoribosyl)-imidazole-4-carboxamide <=> N-(5'-Phospho-D-1'-ribulosylformimino)-5-amino-1-(5''-phospho-D-ribosyl)-4-imidazolecarboxamide (R04640, EC 5.3.1.16). Catalysed by phosphoribosylformimino-5-aminoimidazole carboxamide ribotide isomerase: hisA (c2551).
5) N-(5'-Phospho-D-1'-ribulosylformimino)-5-amino-1-(5''-phospho-D-ribosyl)-4-imidazolecarboxamide <=> D-erythro-1-(Imidazol-4-yl)glycerol 3-phosphate. N-(5'-Phospho-D-1'-ribulosylformimino)-5-amino-1-(5''-phospho-D-ribosyl)-4-imidazolecarboxamide + L-Glutamine <=> D-erythro-1-(Imidazol-4-yl)glycerol 3-phosphate + 1-(5'-Phosphoribosyl)-5-amino-4-imidazolecarboxamide + L-Glutamate (R04558, EC 4.3.2.10). Catalysed by imidazole glycerol-phosphate synthase subunit HisF: hisF (c2552); imidazole glycerol-phosphate synthase subunit HisH: hisH (c2550).
6) D-erythro-1-(Imidazol-4-yl)glycerol 3-phosphate <=> 3-(Imidazol-4-yl)-2-oxopropyl phosphate. D-erythro-1-(Imidazol-4-yl)glycerol 3-phosphate <=> 3-(Imidazol-4-yl)-2-oxopropyl phosphate + H2O (R03457, EC 4.2.1.19). Catalysed by imidazoleglycerol-phosphate dehydratase / histidinol-phosphatase: hisB (c2549).
7) 3-(Imidazol-4-yl)-2-oxopropyl phosphate <=> L-Histidinol phosphate. L-Histidinol phosphate + 2-Oxoglutarate <=> 3-(Imidazol-4-yl)-2-oxopropyl phosphate + L-Glutamate (R03243, EC 2.6.1.9). Catalysed by histidinol-phosphate aminotransferase: hisC (c2548).
8) L-Histidinol phosphate <=> L-Histidinol. L-Histidinol phosphate + H2O <=> L-Histidinol + Orthophosphate (R03013, EC 3.1.3.15). Catalysed by imidazoleglycerol-phosphate dehydratase / histidinol-phosphatase: hisB.
9) L-Histidinol <=> L-Histidinal. L-Histidinol + NAD+ <=> L-Histidinal + NADH + H+ (R03012, EC 1.1.1.23). Catalysed by histidinol dehydrogenase: hisD (c2547).
10) L-Histidinal <=> L-Histidine. L-Histidinal + H2O + NAD+ <=> L-Histidine + NADH + H+ (R01163, EC 1.1.1.23). Catalysed by histidinol dehydrogenase: hisD.

Riboflavin biosynthesis, plants and bacteria, GTP => riboflavin/FMN/FAD (module M00125, complete in this genome)
1) GTP <=> 2,5-Diamino-6-(5-phospho-D-ribosylamino)pyrimidin-4(3H)-one. GTP + 4 H2O <=> Formate + 2,5-Diamino-6-(5-phospho-D-ribosylamino)pyrimidin-4(3H)-one + 2 Orthophosphate (R00425, EC 3.5.4.25). Catalysed by GTP cyclohydrolase II: ribA (c1746).
2) 2,5-Diamino-6-(5-phospho-D-ribosylamino)pyrimidin-4(3H)-one <=> 5-Amino-6-(5'-phosphoribosylamino)uracil. 2,5-Diamino-6-(5-phospho-D-ribosylamino)pyrimidin-4(3H)-one + H2O <=> 5-Amino-6-(5'-phosphoribosylamino)uracil + Ammonia (R03459, EC 3.5.4.26). Catalysed by diaminohydroxyphosphoribosylaminopyrimidine deaminase / 5-amino-6-(5-phosphoribosylamino)uracil reductase: ribD (c0524).
3) 5-Amino-6-(5'-phosphoribosylamino)uracil <=> 5-Amino-6-(5'-phospho-D-ribitylamino)uracil. 5-Amino-6-(5'-phospho-D-ribitylamino)uracil + NADP+ <=> 5-Amino-6-(5'-phosphoribosylamino)uracil + NADPH + H+ (R03458, EC 1.1.1.193). Catalysed by diaminohydroxyphosphoribosylaminopyrimidine deaminase / 5-amino-6-(5-phosphoribosylamino)uracil reductase: ribD.
4) 5-Amino-6-(5'-phospho-D-ribitylamino)uracil <=> 5-Amino-6-(1-D-ribitylamino)uracil. 5-Amino-6-(5'-phospho-D-ribitylamino)uracil + H2O <=> 5-Amino-6-(1-D-ribitylamino)uracil + Orthophosphate (R07280, EC 3.1.3.104). Catalysed by FMN hydrolase / 5-amino-6-(5-phospho-D-ribitylamino)uracil phosphatase: c0929; FMN hydrolase / 5-amino-6-(5-phospho-D-ribitylamino)uracil phosphatase: yigB (c4733).
5) New starting compound: D-Ribulose 5-phosphate <=> L-3,4-Dihydroxybutan-2-one 4-phosphate. D-Ribulose 5-phosphate <=> L-3,4-Dihydroxybutan-2-one 4-phosphate + Formate (R07281, EC 4.1.99.12). Catalysed by 3,4-dihydroxy 2-butanone 4-phosphate synthase: ribB (c3795).
6) 5-Amino-6-(1-D-ribitylamino)uracil + L-3,4-Dihydroxybutan-2-one 4-phosphate <=> 6,7-Dimethyl-8-(D-ribityl)lumazine. 5-Amino-6-(1-D-ribitylamino)uracil + L-3,4-Dihydroxybutan-2-one 4-phosphate <=> 6,7-Dimethyl-8-(D-ribityl)lumazine + 2 H2O + Orthophosphate (R04457, EC 2.5.1.78). Catalysed by 6,7-dimethyl-8-ribityllumazine synthase: ribH (c0525).
7) 6,7-Dimethyl-8-(D-ribityl)lumazine <=> Riboflavin. 2 6,7-Dimethyl-8-(D-ribityl)lumazine <=> Riboflavin + 5-Amino-6-(1-D-ribitylamino)uracil (R00066, EC 2.5.1.9). Catalysed by riboflavin synthase: ribE (c2056).
8) Riboflavin <=> FMN. ATP + Riboflavin <=> ADP + FMN (R00549, EC 2.7.1.26). Catalysed by riboflavin kinase / FMN adenylyltransferase: ribF (c0029).
9) FMN <=> FAD. ATP + FMN <=> Diphosphate + FAD (R00161, EC 2.7.7.2). Catalysed by riboflavin kinase / FMN adenylyltransferase: ribF.

Menaquinone biosynthesis, chorismate (+ polyprenyl-PP) => menaquinol (module M00116, complete in this genome)
1) Chorismate <=> Isochorismate (R01717, EC 5.4.4.2). Catalysed by isochorismate synthase: entC (c0680); menaquinone-specific isochorismate synthase: menF (c2809).
2) Isochorismate <=> 2-Succinyl-5-enolpyruvyl-6-hydroxy-3-cyclohexene-1-carboxylate. Isochorismate + 2-Oxoglutarate <=> 2-Succinyl-5-enolpyruvyl-6-hydroxy-3-cyclohexene-1-carboxylate + CO2 (R08165, EC 2.2.1.9). Catalysed by 2-succinyl-5-enolpyruvyl-6-hydroxy-3-cyclohexene-1-carboxylate synthase: menD (c2808).
3) 2-Succinyl-5-enolpyruvyl-6-hydroxy-3-cyclohexene-1-carboxylate <=> (1R,6R)-6-Hydroxy-2-succinylcyclohexa-2,4-diene-1-carboxylate. 2-Succinyl-5-enolpyruvyl-6-hydroxy-3-cyclohexene-1-carboxylate <=> (1R,6R)-6-Hydroxy-2-succinylcyclohexa-2,4-diene-1-carboxylate + Pyruvate (R08166, EC 4.2.99.20). Catalysed by 2-succinyl-6-hydroxy-2,4-cyclohexadiene-1-carboxylate synthase: yfbB (c2807).
4) (1R,6R)-6-Hydroxy-2-succinylcyclohexa-2,4-diene-1-carboxylate <=> 2-Succinylbenzoate. 2-Succinylbenzoate + H2O <=> (1R,6R)-6-Hydroxy-2-succinylcyclohexa-2,4-diene-1-carboxylate (R04031, EC 4.2.1.113). Catalysed by o-succinylbenzoate synthase: menC (c2804).
5) 2-Succinylbenzoate <=> 2-Succinylbenzoyl-CoA. ATP + 2-Succinylbenzoate + CoA <=> AMP + Diphosphate + 2-Succinylbenzoyl-CoA (R04030, EC 6.2.1.26). Catalysed by o-succinylbenzoate---CoA ligase: menE (c2803).
6) 2-Succinylbenzoyl-CoA <=> 1,4-Dihydroxy-2-naphthoyl-CoA. 2-Succinylbenzoyl-CoA <=> 1,4-Dihydroxy-2-naphthoyl-CoA + H2O (R07263, EC 4.1.3.36). Catalysed by naphthoate synthase: menB (c2805).
7) 1,4-Dihydroxy-2-naphthoyl-CoA <=> 1,4-Dihydroxy-2-naphthoate. 1,4-Dihydroxy-2-naphthoyl-CoA + H2O <=> 1,4-Dihydroxy-2-naphthoate + CoA (R07262, EC 3.1.2.28). Catalysed by 1,4-dihydroxy-2-naphthoyl-CoA hydrolase: ydiI (c2081).
8) 1,4-Dihydroxy-2-naphthoate + all-trans-Polyprenyl diphosphate <=> Demethylmenaquinol. all-trans-Polyprenyl diphosphate + 1,4-Dihydroxy-2-naphthoate <=> Demethylmenaquinol + Diphosphate + CO2 (R10757, EC 2.5.1.74). Catalysed by 1,4-dihydroxy-2-naphthoate polyprenyltransferase: menA (c4883).
9) Demethylmenaquinol <=> Menaquinol. Demethylmenaquinol + S-Adenosyl-L-methionine <=> Menaquinol + S-Adenosyl-L-homocysteine (R09736, EC 2.1.1.163). Catalysed by demethylmenaquinone methyltransferase / 2-methoxy-6-polyprenyl-1,4-benzoquinol methylase: ubiE (c4782).

Ubiquinone biosynthesis, prokaryotes, chorismate (+ polyprenyl-PP) => ubiquinol (module M00117, complete in this genome)
1) Chorismate <=> 4-Hydroxybenzoate. 4-Hydroxybenzoate + Pyruvate <=> Chorismate (R01302, EC 4.1.3.40). Catalysed by chorismate lyase: ubiC (c5009).
2) 4-Hydroxybenzoate + all-trans-Polyprenyl diphosphate <=> 4-Hydroxy-3-polyprenylbenzoate. all-trans-Polyprenyl diphosphate + 4-Hydroxybenzoate <=> 4-Hydroxy-3-polyprenylbenzoate + Diphosphate (R05000, EC 2.5.1.39). Catalysed by 4-hydroxybenzoate polyprenyltransferase: ubiA (c5010).
3) 4-Hydroxy-3-polyprenylbenzoate <=> 2-Polyprenylphenol. 2-Polyprenylphenol + CO2 <=> 4-Hydroxy-3-polyprenylbenzoate (R04985, EC 4.1.1.98). Catalysed by 4-hydroxy-3-polyprenylbenzoate decarboxylase: yigC (c4790); flavin prenyltransferase: ubiX (c2855).
4) 2-Polyprenylphenol <=> 2-Polyprenyl-6-hydroxyphenol. 2-Polyprenylphenol + NADPH + H+ + Oxygen <=> 2-Polyprenyl-6-hydroxyphenol + NADP+ + H2O (R08768, EC 1.14.13.240). Catalysed by 2-polyprenylphenol 6-hydroxylase: visC (c3488).
5) 2-Polyprenyl-6-hydroxyphenol <=> 2-Polyprenyl-6-methoxyphenol. 2-Polyprenyl-6-hydroxyphenol + S-Adenosyl-L-methionine <=> 2-Polyprenyl-6-methoxyphenol + S-Adenosyl-L-homocysteine (R08769, EC 2.1.1.222). Catalysed by 2-polyprenyl-6-hydroxyphenyl methylase / 3-demethylubiquinone-9 3-methyltransferase: ubiG (c2774).
6) 2-Polyprenyl-6-methoxyphenol <=> 2-Methoxy-6-all-trans-polyprenyl-1,4-benzoquinol. 2-Polyprenyl-6-methoxyphenol + Oxygen <=> 2-Methoxy-6-all-trans-polyprenyl-1,4-benzoquinol + H2O (R12658, EC 1.14.13.-). Catalysed by 2-octaprenyl-6-methoxyphenol hydroxylase: ubiH (c3489).
7) 2-Methoxy-6-all-trans-polyprenyl-1,4-benzoquinol <=> 5-Methoxy-2-methyl-3-(all-trans-polyprenyl)benzene-1,4-diol. S-Adenosyl-L-methionine + 2-Methoxy-6-all-trans-polyprenyl-1,4-benzoquinol <=> S-Adenosyl-L-homocysteine + 5-Methoxy-2-methyl-3-(all-trans-polyprenyl)benzene-1,4-diol (R09737, EC 2.1.1.201). Catalysed by demethylmenaquinone methyltransferase / 2-methoxy-6-polyprenyl-1,4-benzoquinol methylase: ubiE.
8) 5-Methoxy-2-methyl-3-(all-trans-polyprenyl)benzene-1,4-diol <=> 3-Demethylubiquinol. 5-Methoxy-2-methyl-3-(all-trans-polyprenyl)benzene-1,4-diol + Reduced acceptor + Oxygen <=> 3-Demethylubiquinol + Acceptor + H2O (R12067, EC 1.14.99.60). Catalysed by 3-demethoxyubiquinol 3-hydroxylase: yleB (c0748).
9) 3-Demethylubiquinol <=> Ubiquinol. S-Adenosyl-L-methionine + 3-Demethylubiquinol <=> S-Adenosyl-L-homocysteine + Ubiquinol (R12657, EC 2.1.1.64). Catalysed by 2-polyprenyl-6-hydroxyphenyl methylase / 3-demethylubiquinone-9 3-methyltransferase: ubiG.

Siroheme biosynthesis, glutamyl-tRNA => siroheme (module M00846, complete in this genome)
1) L-Glutamyl-tRNA(Glu) <=> (S)-4-Amino-5-oxopentanoate. Reaction R04109 (hemA), as in step 2 of module M00121.
2) (S)-4-Amino-5-oxopentanoate <=> 5-Aminolevulinate. Reaction R02272 (hemL), as in step 3 of module M00121.
3) 5-Aminolevulinate <=> Porphobilinogen. Reaction R00036 (hemB), as in step 4 of module M00121.
4) Porphobilinogen <=> Hydroxymethylbilane. Reaction R00084 (hemC), as in step 5 of module M00121.
5) Hydroxymethylbilane <=> Uroporphyrinogen III. Reaction R03165 (hemD), as in step 6 of module M00121.
6) Uroporphyrinogen III <=> Precorrin 2. 2 S-Adenosyl-L-methionine + Uroporphyrinogen III <=> 2 S-Adenosyl-L-homocysteine + Precorrin 2 (R03194, EC 2.1.1.107). Catalysed by uroporphyrin-III C-methyltransferase / precorrin-2 dehydrogenase / sirohydrochlorin ferrochelatase: cysG (c4144); uroporphyrin-III C-methyltransferase: hemX (c4722).
7) Precorrin 2 <=> Sirohydrochlorin. Precorrin 2 + NAD+ <=> Sirohydrochlorin + NADH + H+ (R03947, EC 1.3.1.76). Catalysed by uroporphyrin-III C-methyltransferase / precorrin-2 dehydrogenase / sirohydrochlorin ferrochelatase: cysG.
8) Sirohydrochlorin <=> Siroheme. Siroheme + 2 H+ <=> Fe2+ + Sirohydrochlorin (R02864, EC 4.99.1.4). Catalysed by uroporphyrin-III C-methyltransferase / precorrin-2 dehydrogenase / sirohydrochlorin ferrochelatase: cysG.

Ubiquinone biosynthesis, O2-independent, prokaryotes, chorismate (+ polyprenyl-PP) => ubiquinol (module M00989, complete in this genome)
1) Chorismate <=> 4-Hydroxybenzoate. Reaction R01302 (ubiC), as in step 1 of module M00117.
2) 4-Hydroxybenzoate + all-trans-Polyprenyl diphosphate <=> 4-Hydroxy-3-polyprenylbenzoate. Reaction R05000 (ubiA), as in step 2 of module M00117.
3) 4-Hydroxy-3-polyprenylbenzoate <=> 2-Polyprenylphenol. Reaction R04985 (yigC, ubiX), as in step 3 of module M00117.
4) 2-Polyprenylphenol <=> 2-Polyprenyl-6-hydroxyphenol. 2-Polyprenylphenol + Prephenate + Acceptor <=> 2-Polyprenyl-6-hydroxyphenol + Phenylpyruvate + CO2 + Reduced acceptor (R13439, EC 1.97.1.15). Catalysed by 2-(all-trans-polyprenyl)phenol 6-hydroxylase (prephenate) UbiU: yhbU (c3911); 2-(all-trans-polyprenyl)phenol 6-hydroxylase (prephenate) UbiV: yhbV (c3912).
5) 2-Polyprenyl-6-hydroxyphenol <=> 2-Polyprenyl-6-methoxyphenol. Reaction R08769 (ubiG), as in step 5 of module M00117.
6) 2-Polyprenyl-6-methoxyphenol <=> 2-Methoxy-6-all-trans-polyprenyl-1,4-benzoquinol. 2-Polyprenyl-6-methoxyphenol + Prephenate + Acceptor <=> 2-Methoxy-6-all-trans-polyprenyl-1,4-benzoquinol + Phenylpyruvate + CO2 + Reduced acceptor (R13440, EC 1.97.1.15). Catalysed by 2-(all-trans-polyprenyl)phenol 6-hydroxylase (prephenate) UbiU: yhbU; 2-(all-trans-polyprenyl)phenol 6-hydroxylase (prephenate) UbiV: yhbV.
7) 2-Methoxy-6-all-trans-polyprenyl-1,4-benzoquinol <=> 5-Methoxy-2-methyl-3-(all-trans-polyprenyl)benzene-1,4-diol. Reaction R09737 (ubiE), as in step 7 of module M00117.
8) 5-Methoxy-2-methyl-3-(all-trans-polyprenyl)benzene-1,4-diol <=> 3-Demethylubiquinol. 5-Methoxy-2-methyl-3-(all-trans-polyprenyl)benzene-1,4-diol + Prephenate + Acceptor <=> 3-Demethylubiquinol + Phenylpyruvate + CO2 + Reduced acceptor (R13441, EC 1.97.1.15). Catalysed by 2-(all-trans-polyprenyl)phenol 6-hydroxylase (prephenate) UbiU: yhbU; 2-(all-trans-polyprenyl)phenol 6-hydroxylase (prephenate) UbiV: yhbV.
9) 3-Demethylubiquinol <=> Ubiquinol. Reaction R12657 (ubiG), as in step 9 of module M00117.

Shikimate pathway, phosphoenolpyruvate + erythrose-4P => chorismate (module M00022, complete in this genome)
1) Phosphoenolpyruvate + D-Erythrose 4-phosphate <=> 2-Dehydro-3-deoxy-D-arabino-heptonate 7-phosphate. Phosphoenolpyruvate + D-Erythrose 4-phosphate + H2O <=> 2-Dehydro-3-deoxy-D-arabino-heptonate 7-phosphate + Orthophosphate (R01826, EC 2.5.1.54). Catalysed by 3-deoxy-7-phosphoheptulonate synthase: aroG (c0830), c1220, aroH (c2100), aroF (c3122).
2) 2-Dehydro-3-deoxy-D-arabino-heptonate 7-phosphate <=> 3-Dehydroquinate. 2-Dehydro-3-deoxy-D-arabino-heptonate 7-phosphate <=> 3-Dehydroquinate + Orthophosphate (R03083, EC 4.2.3.4). Catalysed by 3-dehydroquinate synthase: aroB (c4159).
3) 3-Dehydroquinate <=> 3-Dehydroshikimate. 3-Dehydroquinate <=> 3-Dehydroshikimate + H2O (R03084, EC 4.2.1.10). Catalysed by 3-dehydroquinate dehydratase I: aroD (c2088).
4) 3-Dehydroshikimate <=> Shikimate. Shikimate + NADP+ <=> 3-Dehydroshikimate + NADPH + H+ (R02413, EC 1.1.1.25, 1.1.1.282). Catalysed by shikimate dehydrogenase: aroE (c4042); quinate/shikimate dehydrogenase: ydiB (c2087).
5) Shikimate <=> Shikimate 3-phosphate. ATP + Shikimate <=> ADP + Shikimate 3-phosphate (R02412, EC 2.7.1.71). Catalysed by shikimate kinase: aroL (c0495), aroK (c4160).
6) Shikimate 3-phosphate <=> 5-O-(1-Carboxyvinyl)-3-phosphoshikimate. Phosphoenolpyruvate + Shikimate 3-phosphate <=> Orthophosphate + 5-O-(1-Carboxyvinyl)-3-phosphoshikimate (R03460, EC 2.5.1.19). Catalysed by 3-phosphoshikimate 1-carboxyvinyltransferase: aroA (c1046).
7) 5-O-(1-Carboxyvinyl)-3-phosphoshikimate <=> Chorismate. 5-O-(1-Carboxyvinyl)-3-phosphoshikimate <=> Chorismate + Orthophosphate (R01714, EC 4.2.3.5). Catalysed by chorismate synthase: aroC (c2875).

Glyoxylate cycle (module M00012, complete in this genome)
1) Acetyl-CoA + Oxaloacetate <=> Citrate. Citrate + CoA <=> Acetyl-CoA + H2O + Oxaloacetate (R00351, EC 2.3.3.1, 2.3.3.5). Catalysed by citrate synthase: gltA (c0796); 2-methylcitrate synthase: prpC (c0452).
2) Citrate <=> cis-Aconitate. Citrate <=> cis-Aconitate + H2O (R01325, EC 4.2.1.3). Catalysed by aconitate hydratase 2 / 2-methylisocitrate dehydratase: acnB (c0147); aconitate hydratase A / 2-methylisocitrate dehydratase: acnA (c1745).
3) cis-Aconitate <=> Isocitrate. Isocitrate <=> cis-Aconitate + H2O (R01900, EC 4.2.1.3). Catalysed by aconitate hydratase 2 / 2-methylisocitrate dehydratase: acnB; aconitate hydratase A / 2-methylisocitrate dehydratase: acnA.
4) Isocitrate <=> Glyoxylate. Isocitrate <=> Succinate + Glyoxylate (R00479, EC 4.1.3.1). Catalysed by isocitrate/methylisocitrate lyase: aceA (c4972).
5) Acetyl-CoA + Glyoxylate <=> (S)-Malate. (S)-Malate + CoA <=> Acetyl-CoA + H2O + Glyoxylate (R00472, EC 2.3.3.9). Catalysed by malate synthase: glcB (c3705), aceB (c4971).
6) (S)-Malate <=> Oxaloacetate. (S)-Malate + NAD+ <=> Oxaloacetate + NADH + H+ (R00342, EC 1.1.1.37). Catalysed by malate dehydrogenase: mdh (c3991).

Threonine biosynthesis, aspartate => homoserine => threonine (module M00018, complete in this genome)
1) L-Aspartate <=> 4-Phospho-L-aspartate. ATP + L-Aspartate <=> ADP + 4-Phospho-L-aspartate (R00480, EC 2.7.2.4). Catalysed by aspartate kinase: lysC (c4990); bifunctional aspartokinase / homoserine dehydrogenase 1: thrA (c0003); bifunctional aspartokinase / homoserine dehydrogenase 2: metL (c4893).
2) 4-Phospho-L-aspartate <=> L-Aspartate 4-semialdehyde. L-Aspartate 4-semialdehyde + Orthophosphate + NADP+ <=> 4-Phospho-L-aspartate + NADPH + H+ (R02291, EC 1.2.1.11). Catalysed by aspartate-semialdehyde dehydrogenase: asd (c4220).
3) L-Aspartate 4-semialdehyde <=> L-Homoserine. L-Homoserine + NAD+ <=> L-Aspartate 4-semialdehyde + NADH + H+ (R01773, EC 1.1.1.3). Catalysed by bifunctional aspartokinase / homoserine dehydrogenase 1: thrA; bifunctional aspartokinase / homoserine dehydrogenase 2: metL. Alternatively: L-Homoserine + NADP+ <=> L-Aspartate 4-semialdehyde + NADPH + H+ (R01775, EC 1.1.1.3). Catalysed by bifunctional aspartokinase / homoserine dehydrogenase 1: thrA; bifunctional aspartokinase / homoserine dehydrogenase 2: metL.
4) L-Homoserine <=> O-Phospho-L-homoserine. ATP + L-Homoserine <=> ADP + O-Phospho-L-homoserine (R01771, EC 2.7.1.39). Catalysed by homoserine kinase: thrB (c0004).
5) O-Phospho-L-homoserine <=> L-Threonine. O-Phospho-L-homoserine + H2O <=> L-Threonine + Orthophosphate (R01466, EC 4.2.3.1). Catalysed by threonine synthase: thrC (c0005).

Pantothenate biosynthesis, valine/L-aspartate => pantothenate (module M00119, complete in this genome)
1) L-Valine <=> 3-Methyl-2-oxobutanoic acid. Reaction R01214 (ilvE), as in step 5 of module M00019.
2) 3-Methyl-2-oxobutanoic acid <=> 2-Dehydropantoate. 5,10-Methylenetetrahydrofolate + 3-Methyl-2-oxobutanoic acid + H2O <=> Tetrahydrofolate + 2-Dehydropantoate (R01226, EC 2.1.2.11). Catalysed by 3-methyl-2-oxobutanoate hydroxymethyltransferase: panB (c0165).
3) 2-Dehydropantoate <=> (R)-Pantoate. (R)-Pantoate + NADP+ <=> 2-Dehydropantoate + NADPH + H+ (R02472, EC 1.1.1.169). Catalysed by 2-dehydropantoate 2-reductase: apbA (c0536).
4) New starting compound: L-Aspartate <=> beta-Alanine. L-Aspartate <=> beta-Alanine + CO2 (R00489, EC 4.1.1.11, 4.1.1.15). Catalysed by aspartate 1-decarboxylase: panD (c0160); glutamate decarboxylase: gadB (c1922), gadA (c4328).
5) (R)-Pantoate + beta-Alanine <=> Pantothenate. ATP + (R)-Pantoate + beta-Alanine <=> AMP + Diphosphate + Pantothenate (R02473, EC 6.3.2.1). Catalysed by pantoate--beta-alanine ligase: panC (c0164).

Leucine biosynthesis, 2-oxoisovalerate => 2-oxoisocaproate (module M00432, complete in this genome)
1) 3-Methyl-2-oxobutanoic acid + Acetyl-CoA <=> alpha-Isopropylmalate. alpha-Isopropylmalate + CoA <=> Acetyl-CoA + 3-Methyl-2-oxobutanoic acid + H2O (R01213, EC 2.3.3.13). Catalysed by 2-isopropylmalate synthase: leuA (c0091).
2) alpha-Isopropylmalate <=> (2R,3S)-3-Isopropylmalate. alpha-Isopropylmalate <=> 2-Isopropylmaleate + H2O (R03968, EC 4.2.1.33). Catalysed by 3-isopropylmalate/(R)-2-methylmalate dehydratase large subunit: leuC (c0089); 3-isopropylmalate/(R)-2-methylmalate dehydratase small subunit: leuD (c0087). Then: (2R,3S)-3-Isopropylmalate <=> 2-Isopropylmaleate + H2O (R04001, EC 4.2.1.33). Catalysed by 3-isopropylmalate/(R)-2-methylmalate dehydratase large subunit: leuC; 3-isopropylmalate/(R)-2-methylmalate dehydratase small subunit: leuD.
3) (2R,3S)-3-Isopropylmalate => 4-Methyl-2-oxopentanoate. (2R,3S)-3-Isopropylmalate + NAD+ <=> (2S)-2-Isopropyl-3-oxosuccinate + NADH + H+ (R04426, EC 1.1.1.85). Catalysed by 3-isopropylmalate dehydrogenase: leuB (c0090). Then: 4-Methyl-2-oxopentanoate + CO2 <=> (2S)-2-Isopropyl-3-oxosuccinate (R01652). Non-enzymatic.

Aerobactin biosynthesis, lysine => aerobactin (module M00918, complete in this genome)
1) L-Lysine <=> N6-Hydroxy-L-lysine. L-Lysine + Oxygen + NADPH + H+ <=> N6-Hydroxy-L-lysine + NADP+ + H2O (R00448, EC 1.14.13.59). Catalysed by lysine N6-hydroxylase: iucD (c3624).
2) N6-Hydroxy-L-lysine <=> N6-Acetyl-N6-hydroxy-L-lysine. Acetyl-CoA + N6-Hydroxy-L-lysine <=> CoA + N6-Acetyl-N6-hydroxy-L-lysine (R03168, EC 2.3.1.102). Catalysed by acetyl CoA:N6-hydroxylysine acetyl transferase: iucB (c3626).
3) N6-Acetyl-N6-hydroxy-L-lysine + Citrate <=> N2-Citryl-N6-acetyl-N6-hydroxy-L-lysine. Citrate + N6-Acetyl-N6-hydroxy-L-lysine + ATP <=> N2-Citryl-N6-acetyl-N6-hydroxy-L-lysine + AMP + Diphosphate (R10090, EC 6.3.2.38). Catalysed by N2-citryl-N6-acetyl-N6-hydroxylysine synthase: iucA (c3627).
4) N2-Citryl-N6-acetyl-N6-hydroxy-L-lysine <=> Aerobactin. N2-Citryl-N6-acetyl-N6-hydroxy-L-lysine + N6-Acetyl-N6-hydroxy-L-lysine + ATP <=> Aerobactin + AMP + Diphosphate (R10091, EC 6.3.2.39). Catalysed by aerobactin synthase: iucC (c3625).

Phenylalanine biosynthesis, chorismate => phenylpyruvate => phenylalanine (module M00024, complete in this genome)
1) Chorismate <=> Prephenate (R01715, EC 5.4.99.5). Catalysed by chorismate mutase / prephenate dehydratase: pheA (c3120); chorismate mutase / prephenate dehydrogenase: tyrA (c3121).
2) Prephenate <=> Phenylpyruvate. Prephenate <=> Phenylpyruvate + H2O + CO2 (R01373, EC 4.2.1.51). Catalysed by chorismate mutase / prephenate dehydratase: pheA.
3) Phenylpyruvate <=> L-Phenylalanine. L-Phenylalanine + 2-Oxoglutarate <=> Phenylpyruvate + L-Glutamate (R00694, EC 2.6.1.1, 2.6.1.57, 2.6.1.9). Catalysed by aspartate aminotransferase: aspC (c1070); histidinol-phosphate aminotransferase: hisC; aromatic-amino-acid transaminase: tyrB (c5031).

Cysteine biosynthesis, serine => cysteine (module M00021, complete in this genome)
1) L-Serine <=> O-Acetyl-L-serine. L-Serine + Acetyl-CoA <=> O-Acetyl-L-serine + CoA (R00586, EC 2.3.1.30). Catalysed by serine O-acetyltransferase: cysE (c4429).
2) O-Acetyl-L-serine + Hydrogen sulfide <=> L-Cysteine. O-Acetyl-L-serine + Hydrogen sulfide <=> L-Cysteine + Acetate (R00897, EC 2.5.1.47). Catalysed by cysteine synthase: cysK (c2948).

C10-C20 isoprenoid biosynthesis, bacteria (module M00364, complete in this genome)
1) Dimethylallyl diphosphate + Isopentenyl diphosphate <=> Geranyl diphosphate. Dimethylallyl diphosphate + Isopentenyl diphosphate <=> Diphosphate + Geranyl diphosphate (R01658, EC 2.5.1.1). Catalysed by farnesyl diphosphate synthase: ispA (c0532).
2) Geranyl diphosphate + Isopentenyl diphosphate <=> trans,trans-Farnesyl diphosphate. Geranyl diphosphate + Isopentenyl diphosphate <=> Diphosphate + trans,trans-Farnesyl diphosphate (R02003, EC 2.5.1.10). Catalysed by farnesyl diphosphate synthase: ispA.
